One subsystem of Path2Models BMID000000142611, a genome-scale metabolic model of Chlamydia trachomatis L2b/UCH-2: 12 reactions and 4 genes.
The model assigns no subsystems; reactions are grouped by the KEGG pathway of their KEGG reaction, so a group may be only a fragment of its pathway. Arrows are two-way because the pipeline did not curate directions.

1. 4-hydroxy-3-polyprenylbenzoate carboxy-lyase, EC 4.1.1.-
   H(+) + 4-Hydroxy-3-polyprenylbenzoate <-> CO(2) + 2-Polyprenylphenol  (intracellular)
   Genes: L2BUCH2_00223
   KEGG R04985

2. 3-octaprenyl-4-hydroxybenzoate carboxy-lyase, EC 4.1.1.-
   H(+) + 4-hydroxy-3-octaprenylbenzoate <-> CO(2) + 2-octaprenylphenol  (intracellular)
   Genes: L2BUCH2_00223 or MetaCyc_GJU4_231_MONOMER
   KEGG R04986

3. R04987, EC 1.14.13.-
   3-(all-trans-octaprenyl)benzene-1,2-diol + H2O + NADP(+) <-> H(+) + 2-octaprenylphenol + dioxygen + NADPH  (intracellular)
   KEGG R04987

4. R06859, EC 2.1.1.163
   H(+) + Phylloquinone + S-adenosyl-L-homocysteine <-> S-adenosyl-L-methionine + demethylphylloquinone  (intracellular)
   Genes: L2BUCH2_00446
   KEGG R06859

5. S-adenosyl-L-methione:demethylmenaquinone methyltransferase, EC 2.1.1.163
   H(+) + S-adenosyl-L-homocysteine + Menaquinone <-> S-adenosyl-L-methionine + 2-Demethylmenaquinone  (intracellular)
   Genes: L2BUCH2_00446
   KEGG R04993

6. R08774, EC 2.1.1.201
   S-adenosyl-L-homocysteine + 2-Polyprenyl-3-methyl-6-methoxy-1,4-benzoquinone <-> S-adenosyl-L-methionine + 2-Polyprenyl-6-methoxy-1,4-benzoquinone  (intracellular)
   Genes: L2BUCH2_00446
   KEGG R08774

7. methyltransferase, EC 2.1.1.163, 2.1.1.201
   H(+) + S-adenosyl-L-homocysteine + 2-Octaprenyl-3-methyl-6-methoxy-1,4-benzoquinone <-> S-adenosyl-L-methionine + 6-methoxy-2-octaprenyl-1,4-benzoquinone  (intracellular)
   Genes: L2BUCH2_00446
   KEGG R04990

8. S-adenosyl-L-methionine:3-(all-trans-octaprenyl)benzene-1,2-diol 2-O-methyltransferase, EC 2.1.1.222, 2.1.1.64
   H(+) + 2-methoxy-6-(all-trans-octaprenyl)phenol + S-adenosyl-L-homocysteine <-> S-adenosyl-L-methionine + 3-(all-trans-octaprenyl)benzene-1,2-diol  (intracellular)
   KEGG R04988

9. Polyisopentenylpyrolinate:4-hydroxybenzoate nonaprenyltransferase, EC 2.5.1.-, 2.5.1.39
   H(+) + diphosphate(3-) + 4-Hydroxy-3-polyprenylbenzoate <-> 4-hydroxybenzoate + all-trans-Polyprenyl diphosphate  (intracellular)
   Genes: L2BUCH2_00222
   KEGG R05000

10. all-trans-octaprenyl-diphosphate:4-hydroxybenzoate 3-octaprenyltransferase, EC 2.5.1.-, 2.5.1.39
   4-hydroxybenzoate + all-trans-Octaprenyl diphosphate <-> diphosphate(3-) + 4-hydroxy-3-octaprenylbenzoate  (intracellular)
   Genes: L2BUCH2_00222
   KEGG R05615

11. R05616, EC 2.5.1.-, 2.5.1.39
   all-trans-Hexaprenyl diphosphate + 4-hydroxybenzoate <-> diphosphate(3-) + 3-hexaprenyl-4-hydroxybenzoate  (intracellular)
   KEGG R05616

12. solanesyl-diphosphate:4-hydroxybenzoate nonaprenyltransferase, EC 2.5.1.39
   H(+) + diphosphate(3-) + nonaprenyl-4-hydroxybenzoate <-> 4-hydroxybenzoate + Solanesyl diphosphate  (intracellular)
   KEGG R07273

Subsystem: Ubiquinone and other terpenoid-quinone biosynthesis